KBase model GCF_000455605.1, a genome-scale metabolic model of Flavobacterium indicum GPTSA100-9 = DSM 17447: subsystems with one or two reactions
The model file names no subsystems; reactions are grouped by the subsystem or pathway that their identifiers have in BiGG, VMH, KEGG or MetaCyc, so a group may be only a fragment of its pathway.

Benzoate degradation
- NADP + (S)-3-Hydroxybutyryl-CoA <-> NADPH + H+ + Acetoacetyl-CoA in the cytosol. (S)-3-Hydroxybutanoyl-CoA:NADP+ oxidoreductase (EC 1.1.1.157), encoded by KQS_RS05550.
- 2-Hydroxymuconate -> 4-Oxalocrotonate in the cytosol. 4-oxalocrotonate tautomerase (EC 5.3.2.-, 5.3.2.6), encoded by KQS_RS08225.

superpathway of (Kdo)2-lipid A biosynthesis
- D-Arabinose5-phosphate <-> D-Ribulose5-phosphate in the cytosol. D-arabinose-5-phosphate aldose-ketose-isomerase (EC 5.3.1.13), encoded by KQS_RS03530.

(aminomethyl)phosphonate degradation
- H2O + PPi -> 2 Phosphate + H+ in the cytosol. diphosphate phosphohydrolase (EC 3.6.1.1), encoded by KQS_RS02305.

Methionine Metabolism
- L-Serine + Homocysteine <-> H2O + Cystathionine in the cytosol. L-Serine hydro-lyase (adding homocysteine) (EC 4.2.1.22), encoded by KQS_RS10725 and KQS_RS10790.

Transport, Vacuolar
- H2O [cytosol] -> H2O [extracellular space]. H2Ot5, no gene assigned.
- L-Glutamate [extracellular space] + H+ [extracellular space] <-> L-Glutamate [cytosol] + H+ [cytosol]. GLUt2, encoded by KQS_RS12285.

Purine and Pyrimidine Biosynthesis
- S-Dihydroorotate + Menaquinone 8 -> Orotate + Menaquinol 8 in the cytosol. dihydroorotic acid (menaquinone-8) (EC 1.3.3.1), encoded by KQS_RS03695.

Transport, Outer Membrane Porin
- Nicotinamide ribonucleotide [extracellular space] <-> Nicotinamide ribonucleotide [cytosol]. NMN permease, encoded by KQS_RS02115.
- K+ [extracellular space] <-> K+ [cytosol]. Potassium uptake (EC 1.A.1.-.-), encoded by KQS_RS01855.

catechol degradation to beta-ketoadipate
- Muconolactone <-> H+ + cis,cis-Muconate in the cytosol. 2,5-Dihydro-5-oxofuran-2-acetate lyase (decyclizing) (EC 5.5.1.1), encoded by KQS_RS06890.

Carbon fixation in photosynthetic organisms
- Sedoheptulose 1,7-bisphosphate <-> Glycerone-phosphate + D-Erythrose4-phosphate in the cytosol. Sedoheptulose 1,7-bisphosphate D-glyceraldehyde-3-phosphate-lyase (EC 4.1.2.-, 4.1.2.13), encoded by KQS_RS02385.
- D-fructose-6-phosphate + Glyceraldehyde3-phosphate <-> D-Xylulose5-phosphate + D-Erythrose4-phosphate in the cytosol. D-Fructose 6-phosphate:D-glyceraldehyde-3-phosphate glycolaldehyde transferase (EC 2.2.1.1), encoded by KQS_RS05190 or KQS_RS05195.

Galactose metabolism
- ATP + D-Tagatose 6-phosphate <-> ADP + H+ + D-Tagatose 1,6-biphosphate in the cytosol. ATP:D-tagatose-6-phosphate 1-phosphotransferase (EC 2.7.1.11, 2.7.1.144, 2.7.1.56), encoded by KQS_RS06610.
- UDP-glucose <-> UDP-galactose in the cytosol. UDPglucose 4-epimerase (EC 5.1.3.2), encoded by KQS_RS11900 and KQS_RS03245.

superoxide radicals degradation
- 2 H+ + 2 O2- -> O2 + H2O2 in the cytosol. Superoxide:superoxide oxidoreductase (EC 1.15.1.1), encoded by KQS_RS10000 and KQS_RS13380.

superpathway of chorismate metabolism
- H2O + GTP -> Formate + H+ + 7,8-Dihydroneopterin 3'-triphosphate in the cytosol. GTP 7,8-8,9-dihydrolase (EC 3.5.4.16), encoded by KQS_RS02510 and KQS_RS03965.
- 1-4-Dihydroxy-2-naphthoate + Farnesylfarnesylgeraniol -> CO2 + PPi + 2-Demethylmenaquinol 8 in the cytosol. 1,4-dihydroxy-2-naphthoate octaprenyltransferase (EC 2.5.1.74), no gene assigned.

TCA cycle VII (acetate-producers)
- L-Malate + Ubiquinone-8 -> Oxaloacetate + Ubiquinol-8 in the cytosol. FAD-dependent malate dehydrogenase (EC 1.1.5.4, 1.1.99.16), encoded by KQS_RS08665.

Oxidoreduction of electron transfer metabolites
- NADH [cytosol] + 4.5 H+ [cytosol] + Ubiquinone-8 [cytosol] <-> NAD [cytosol] + 3.5 H+ [extracellular space] + Ubiquinol-8 [cytosol]. NADH dehydrogenase (ubiquinone-8 & 3.5 protons) (EC 1.6.5.3), encoded by KQS_RS12410 and KQS_RS12420 and KQS_RS12415 and KQS_RS12405 and KQS_RS12395 and KQS_RS12430 and KQS_RS12375 and KQS_RS12400 and KQS_RS12390 and KQS_RS12380 and KQS_RS12385 and KQS_RS12370 and KQS_RS12425 and KQS_RS12365.

rubber biosynthesis
- Isopentenyldiphosphate + Farnesyldiphosphate -> PPi + H+ + trans,trans,cis-Geranylgeranyl diphosphate in the cytosol. Farnesyl diphosphate:Isopentenyl diphosphate farnesyl cistransferase (EC 2.5.1.-), encoded by KQS_RS01900.

Lipid A-core biosynthesis (E. coli K-12)
- 3 H+ + kdo2-lipid a + ADP-L-glycero-D-manno-heptose -> ADP + heptosyl-kdo2-lipidA in the cytosol. heptosyltransferase I (LPS core synthesis) (EC 2.4.-.-), no gene assigned.
- ADP-L-glycero-D-manno-heptose + heptosyl-kdo2-lipidA <-> ADP + heptosyl-heptosyl-kdo2-lipidA in the cytosol. heptosyltransferase II (LPS core synthesis) (EC 2.-.-.-), encoded by KQS_RS04675.

Butanoate metabolism
- NADH + H+ + Butanal <-> NAD + n-Butanol in the cytosol. rxn02527 (EC 1.1.1.-), encoded by KQS_RS09380.
- ATP + CoA + Acetoacetate -> PPi + AMP + H+ + Acetoacetyl-CoA in the cytosol. Acetoacetate:CoA ligase (AMP-forming) (EC 6.2.1.16), encoded by KQS_RS08830 or (KQS_RS04005 and KQS_RS08830).

ATP biosynthesis
- ADP [cytosol] + Phosphate [cytosol] + 4 H+ [extracellular space] <-> H2O [cytosol] + ATP [cytosol] + 3 H+ [cytosol]. F(1)-ATPase (EC 3.6.3.14, 7.1.2.2), encoded by KQS_RS12475 and KQS_RS12665 and KQS_RS12675 and KQS_RS12480 and KQS_RS12670.

D-Alanine metabolism
- L-Alanine <-> D-Alanine in the cytosol. alanine racemase (EC 5.1.1.1), encoded by KQS_RS01185.
- ATP + 2 D-Alanine -> ADP + Phosphate + H+ + Ala-Ala in the cytosol. D-AlanineD-Alanine ligase (ADP-forming) (EC 6.3.2.4), no gene assigned.

aerobic respiration I (cytochrome c)
- NADH + H+ + Ubiquinone-8 -> NAD + Ubiquinol-8 in the cytosol. dihydronicotinamide adenine dinucleotide-coenzyme Q reductase (EC 1.6.5.2, 1.6.5.3, 1.6.5.9), encoded by KQS_RS03810.
- Succinate + Ubiquinone-8 <-> Fumarate + Ubiquinol-8 in the cytosol. fumarate reductase complex (i.e. FRD, involved in anaerobic respiration, repressed in aerobic respiration) (EC 1.3.5.1, 1.3.99.1), encoded by KQS_RS13325 or (KQS_RS13320 and KQS_RS13325).

Synthesis and degradation of ketone bodies
- HMG-CoA <-> Acetyl-CoA + Acetoacetate in the cytosol. (S)-3-hydroxy-3-methylglutaryl-CoA acetoacetate-lyase (acetyl-CoA-forming) (EC 4.1.3.4), encoded by KQS_RS03765.
- Succinyl-CoA + Acetoacetate <-> Succinate + Acetoacetyl-CoA in the cytosol. succinyl-CoA:acetoacetate CoA-transferase (EC 2.8.3.5), encoded by KQS_RS13585 or KQS_RS13595.

long-chain fatty acid activation
- ATP + CoA + ocdca -> PPi + AMP + H+ + strcoa in the cytosol. acyl-coenzyme A ligase (EC 6.2.1.3), encoded by KQS_RS04005 and KQS_RS08830.
- ATP + CoA + Myristic acid -> PPi + AMP + H+ + Myristoyl-CoA in the cytosol. acyl-coenzyme A ligase (EC 6.2.1.3), encoded by KQS_RS04005 and KQS_RS08830.

Valine, leucine, and isoleucine metabolism
- NAD + 3-Hydroxyisobutyrate <-> NADH + H+ + 3-Oxo-2-methylpropanoate in the cytosol. 3-Hydroxy-2-methylpropanoate:NAD+ oxidoreductase (EC 1.1.1.31), encoded by KQS_RS03995.

Carbon fixation pathways in prokaryotes
- Fumarate + FADH2 -> FAD + Succinate + H+ in the cytosol. Succinate:(acceptor) oxidoreductase (EC 1.3.99.1), encoded by KQS_RS13320 and KQS_RS13325.

superpathway of cytosolic glycolysis (plants), pyruvate dehydrogenase and TCA cycle
- NAD + CoA + 2-Oxoglutarate <-> NADH + CO2 + Succinyl-CoA in the cytosol. 2-Oxoglutarate dehydrogenase complex (EC 1.2.1.M9, 1.2.4.2, 1.8.1.4), encoded by KQS_RS01135 or KQS_RS04115 or KQS_RS01130.

Nucleotide Metabolism
- AMP + Triphosphate <-> ADP + PPi in the cytosol. adenylate kinase (Inorganic triphosphate), encoded by KQS_RS02680.

Aminobenzoate degradation
- H2O + 4-Nitrophenyl phosphate -> Phosphate + PNP in the cytosol. 4-Nitrophenyl phosphate phosphohydrolase (EC 3.1.3.1, 3.1.3.2, 3.1.3.41), encoded by KQS_RS05565.

superpathway of histidine, purine, and pyrimidine biosynthesis
- S-Dihydroorotate + Ubiquinone-8 -> Orotate + Ubiquinol-8 in the cytosol. (S)-dihydroorotate:quinone oxidoreductase (EC 1.3.3.1, 1.3.5.2), encoded by KQS_RS03695.

sedoheptulose bisphosphate bypass
- ATP + Sedoheptulose7-phosphate <-> ADP + H+ + Sedoheptulose 1,7-bisphosphate in the cytosol. ATP:Sedoheptulose 7-phosphate 1-phosphotransferase (EC 2.7.1.11), encoded by KQS_RS06610.

superpathway of purine nucleotides de novo biosynthesis II
- ATP + Formate + GAR -> ADP + Phosphate + H+ + N-Formyl-GAR in the cytosol. glycinamide ribonucleotide transformylase (EC 2.1.2.-), encoded by KQS_RS11805.

Fatty acid activation
- ATP + CoA + octadecenoate -> PPi + AMP + Octadecenoyl-CoA in the cytosol. fatty-acid--CoA ligase (octadecenoate), encoded by KQS_RS04005 and KQS_RS08830.

Glycerolipid metabolism
- H2O + NAD + D-Glyceraldehyde -> NADH + 2 H+ + Glycerate in the cytosol. D-Glyceraldehyde:NAD+ oxidoreductase (EC 1.2.1.3), encoded by KQS_RS05255.

L-lysine biosynthesis I
- Pyruvate + L-Aspartate4-semialdehyde -> 2 H2O + H+ + Dihydrodipicolinate in the cytosol. L-Aspartate-4-semialdehyde hydro-lyase (adding pyruvate and cyclizing) (EC 4.2.1.52), no gene assigned.

Toluene degradation
- H2O + NADP + p-Hydroxybenzaldehyde -> NADPH + 2 H+ + 4-Hydroxybenzoate in the cytosol. 4-Hydroxybenzaldehyde:NADP+ oxidoreductase (EC 1.2.1.7), no gene assigned.

Threonine and Lysine Metabolism
- NADPH + NH3 + 2 H+ + tetrahydrodipicolinate -> NADP + meso-2,6-Diaminopimelate in the cytosol. diaminopimelate dehydrogenase, no gene assigned.

Lipids
- 12 NADPH + Acetyl-CoA + 17 H+ + 6 Malonyl-CoA -> 5 H2O + 12 NADP + 7 CoA + 6 CO2 + Myristic acid in the cytosol. b-ketoacyl synthetase (n-C14:0), no gene assigned.

Alternate Carbon Metabolism
- 2 H+ + UMP + N-Acetyl-D-glucosamine1-phosphate -> H2O + UDP-N-acetylglucosamine in the cytosol. UDP-N-acetyl-D-glucosamine pyrophosphohydrolase (periplasm) (EC 3.6.1.45), no gene assigned.
- Glycolate + Menaquinone 8 -> Glyoxalate + Menaquinol 8 in the cytosol. Glycolate oxidase, no gene assigned.

Transport, extracellular
- Ca2+ [extracellular space] + H+ [cytosol] -> Ca2+ [cytosol] + H+ [extracellular space]. calcium transport in/out via proton antiporter (EC 2.A.19.-.-), no gene assigned.

Fatty acid synthesis
- 16 NADPH + 15 H+ + Acetoacetyl-ACP + 7 Malonyl-acyl-carrierprotein- -> 8 H2O + 16 NADP + 7 CO2 + 7 ACP + Octadecanoyl-ACP in the cytosol. Fatty acid biosynthesis (n-C18:0), no gene assigned.

Teichoic acid biosynthesis
- Isopentenyldiphosphate + all-trans-Hexaprenyl diphosphate -> PPi + H+ + all-trans-Heptaprenyl diphosphate in the cytosol. trans-hexaprenyltranstransferase (EC 2.5.1.-, 2.5.1.30), no gene assigned.